De Novo Triacylglycerol Biosynthesis TG(a-25:0/14:0/i-21:0) (SMP0107020, PW108061)

Organism: Rattus norvegicus
Category: Metabolic

Summary:
A triglyceride (TG, triacylglycerol, TAG, or triacylglyceride) is an ester derived from glycerol and three fatty acids. Triglycerides are the main constituents of body fat in humans and other animals, as well as vegetable fat. They are also present in the blood to enable the bidirectional transference of adipose fat and blood glucose from the liver, and are a major component of human skin oils (Wikipedia). De novo biosynthesis of triglycerides is also known as the phosphatidic acid pathway, and it is mainly associated with the liver and adipose tissue. All membrane-localized enzymes are coloured dark green in the image. First, dihydroxyacetone phosphate (or glycerone phosphate) from glycolysis is used by the cytosolic enzyme glycerol-3-phosphate dehydrogenase [NAD(+)] to synthesize sn-glycerol 3-phosphate. Second, the mitochondrial outer membrane enzyme glycerol-3-phosphate acyltransferase esterifies an acyl-group to the sn-1 position of sn-glycerol 3-phosphate to form 1-acyl-sn-glycerol 3-phosphate (lysophosphatidic acid or LPA). The next three steps are localized to the endoplasmic reticulum membrane. The enzyme 1-acyl-sn-glycerol-3-phosphate acyltransferase converts LPA into phosphatidic acid (1,2-diacyl-sn-glycerol 3-phosphate) by esterifying an acyl-group to the sn-2 position of the glycerol backbone. Next, magnesium-dependent phosphatidate phosphatase catalyzes the conversion of phosphatidic acid into diacylglycerol. Last, the enzyme diacylglycerol O-acyltransferase synthesizes triacylglycerol from diacylglycerol and a fatty acyl-CoA.

Reactions and transport:
1. NADH + Dihydroxyacetone phosphate + Hydrogen Ion => NAD + Glycerol 3-phosphate; enzyme: Glycerol-3-phosphate dehydrogenase [NAD(+)], cytoplasmic (Gpd1l)
2. Anteisopentacosanoyl-CoA + Glycerol 3-phosphate => Coenzyme A + LPA(a-25:0/0:0); enzyme: Glycerol-3-phosphate acyltransferase 2, mitochondrial (Gpat2)
3. Transport: LPA(a-25:0/0:0) [Mitochondrial Outer Membrane] => LPA(a-25:0/0:0) [Endoplasmic Reticulum Membrane]
4. LPA(a-25:0/0:0) + Tetradecanoyl-CoA => Coenzyme A + PA(a-25:0/14:0); enzyme: 1-acylglycerol-3-phosphate O-acyltransferase 1
5. Water + PA(a-25:0/14:0) => DG(a-25:0/14:0/0:0) + Phosphate; enzyme: Lipin 2
6. Isoheneicosanoyl-CoA + DG(a-25:0/14:0/0:0) => Coenzyme A + TG(a-25:0/14:0/i-21:0); enzyme: Diacylglycerol O-acyltransferase (Dgat1)

Linked pathways:
Glycolysis via Dihydroxyacetone phosphate

Proteins:
Glycerol-3-phosphate dehydrogenase [NAD(+)] (Gpd1l, D3ZAP9); Glycerol-3-phosphate acyltransferase 2, mitochondrial (Gpat2, D3ZI76); 1-acylglycerol-3-phosphate O-acyltransferase 1; Lipin 2; Diacylglycerol O-acyltransferase 1 (Dgat1, Q9ERM3)

Metabolites:
Anteisopentacosanoyl-CoA; Coenzyme A; DG(a-25:0/14:0/0:0); Dihydroxyacetone phosphate; Glycerol 3-phosphate; Hydrogen Ion; Isoheneicosanoyl-CoA; LPA(a-25:0/0:0); NAD; NADH; PA(a-25:0/14:0); Phosphate; TG(a-25:0/14:0/i-21:0); Tetradecanoyl-CoA; Water